Transport, extracellular in Saccharomyces cerevisiae
Subsystem of Lahtvee2016 - Automatically generated model for S. cerevisiae - etoh40_2 (BioModels MODEL1511100004), a genome-scale metabolic model of Saccharomyces cerevisiae. It holds 93 reactions.

reaction | equation | compartment | EC | gene rule | PMID
Acetate transporter | acetate [extracellular] + H(+) [extracellular] ⇌ acetate [cytosol] | several | - | - | -
General amino acid permease AGP1 | L-glutamate [extracellular] ⇌ L-glutamate [cytosol] | several | - | - | -
General amino acid permease AGP1 | L-tyrosine [extracellular] + H(+) [extracellular] ⇌ L-tyrosine [cytosol] | several | - | - | -
General amino acid permease AGP1 | L-valine [extracellular] + H(+) [extracellular] ⇌ L-valine [cytosol] | several | - | - | -
General amino acid permease AGP1 | L-serine [extracellular] + H(+) [extracellular] ⇌ L-serine [cytosol] | several | - | - | -
General amino acid permease AGP1 | L-threonine [extracellular] + H(+) [extracellular] ⇌ L-threonine [cytosol] | several | - | - | -
General amino acid permease AGP1 | L-alanine [extracellular] + H(+) [extracellular] ⇌ L-alanine [cytosol] | several | - | - | -
General amino acid permease AGP1 | L-asparagine [extracellular] + H(+) [extracellular] ⇌ L-asparagine [cytosol] | several | - | - | -
General amino acid permease AGP1 | L-glutamine [extracellular] + H(+) [extracellular] ⇌ L-glutamine [cytosol] | several | - | - | -
General amino acid permease AGP1 | L-histidine [extracellular] + H(+) [extracellular] ⇌ L-histidine [cytosol] | several | - | - | -
General amino acid permease AGP1 | L-isoleucine [extracellular] + H(+) [extracellular] ⇌ L-isoleucine [cytosol] | several | - | - | -
General amino acid permease AGP1 | L-leucine [extracellular] + H(+) [extracellular] ⇌ L-leucine [cytosol] | several | - | - | -
General amino acid permease AGP1 | L-methionine [extracellular] + H(+) [extracellular] ⇌ L-methionine [cytosol] | several | - | - | -
General amino acid permease AGP1 | L-phenylalanine [extracellular] + H(+) [extracellular] ⇌ L-phenylalanine [cytosol] | several | - | - | -
General amino acid permease AGP3 | L-aspartate [extracellular] + H(+) [extracellular] ⇌ L-aspartate [cytosol] | several | - | - | -
Basic amino-acid permease | L-arginine [extracellular] + H(+) [extracellular] ⇌ L-arginine [cytosol] | several | - | - | -
Leu/Val/Ile amino-acid permease | L-cysteine [extracellular] + H(+) [extracellular] ⇌ L-cysteine [cytosol] | several | - | - | -
Leu/Val/Ile amino-acid permease | L-tryptophan [extracellular] + H(+) [extracellular] ⇌ L-tryptophan [cytosol] | several | - | - | -
Arginine permease | L-ornithine [extracellular] + H(+) [extracellular] ⇌ L-ornithine [cytosol] | several | - | - | -
Allantoate permease | allantoate [extracellular] → allantoate [cytosol] | several | - | - | -
Dicarboxylic amino acid permease | glycine [extracellular] + H(+) [extracellular] ⇌ glycine [cytosol] | several | - | - | -
Urea active transporter | urea [extracellular] + 2 H(+) [extracellular] ⇌ urea [cytosol] | several | - | - | -
Purine-cytosine permease FCY2 | cytosine [extracellular] + H(+) [extracellular] → cytosine [cytosol] | several | - | - | -
Purine-cytosine permease FCY2 | adenine [extracellular] + H(+) [extracellular] → adenine [cytosol] | several | - | - | -
Purine-cytosine permease FCY2 | guanine [extracellular] + H(+) [extracellular] ⇌ guanine [cytosol] | several | - | - | -
Glycerol uptake/efflux facilitator protein | glycerol [extracellular] ⇌ glycerol [cytosol] | several | - | - | -
Uridine permease | uridine [extracellular] + H(+) [extracellular] → uridine [cytosol] | several | - | - | -
Uracil permease | uracil [extracellular] + H(+) [extracellular] → uracil [cytosol] | several | - | - | -
Galactose transporter | alpha-D-glucose [extracellular] → alpha-D-glucose [cytosol] | several | - | - | -
Galactose transporter | D-galactose [extracellular] → D-galactose [cytosol] | several | - | - | -
General amino-acid permease GAP1 | L-proline [extracellular] + H(+) [extracellular] ⇌ L-proline [cytosol] | several | - | - | -
General amino-acid permease GAP1 | L-lysine [extracellular] + H(+) [extracellular] ⇌ L-lysine [cytosol] | several | - | - | -
Choline transport protein | choline [extracellular] + H(+) [extracellular] → choline [cytosol] | several | - | - | -
Low-affinity glucose transporter HXT1 | D-fructose [extracellular] → D-fructose [cytosol] | several | - | - | -
Low-affinity glucose transporter HXT1 | alpha-D-mannose [extracellular] → alpha-D-mannose [cytosol] | several | - | - | -
Myo-inositol transporter 1 | myo-inositol [extracellular] + H(+) [extracellular] → myo-inositol [cytosol] | several | - | - | -
Carboxylic acid transporter protein homolog | (R)-lactate [extracellular] + H(+) [extracellular] ⇌ (R)-lactate [cytosol] | several | - | - | -
Carboxylic acid transporter protein homolog | pyruvate [extracellular] + H(+) [extracellular] ⇌ pyruvate [cytosol] | several | - | - | -
General alpha-glucoside permease | maltose [extracellular] + H(+) [extracellular] → maltose [cytosol] | several | - | - | -
Maltose permease MAL31 | malate [extracellular] + H(+) [extracellular] ⇌ malate [cytosol] | several | - | - | -
a-ketoglutarate/malate translocator, extracellular | malate [extracellular] + 2-oxoglutarate [cytosol] ⇌ malate [cytosol] + 2-oxoglutarate [extracellular] | several | - | - | -
Transport of a-ketoglutarate, extracellular | 2-oxoglutarate [extracellular] + H(+) [extracellular] ⇌ 2-oxoglutarate [cytosol] | several | - | - | -
Ammonium transporter MEP1 | NH3 [extracellular] ⇌ NH3 [cytosol] | several | - | - | -
Inorganic phosphate transporter | phosphate [extracellular] + H(+) [extracellular] ⇌ phosphate [cytosol] | several | - | - | -
Plasma membrane ATPase 1 | ATP [cytosol] + H2O [cytosol] → ADP [cytosol] + phosphate [cytosol] + H(+) [extracellular] | several | 3.6.3.6 | - | -
Proline-specific permease | gamma-aminobutyrate [extracellular] + H(+) [extracellular] → gamma-aminobutyrate [cytosol] | several | - | - | -
S-adenosylmethionine permease SAM3 | S-adenosyl-L-methionine [extracellular] + H(+) [extracellular] → S-adenosyl-L-methionine [cytosol] | several | - | - | -
Sulfate permease 1 | sulfate [extracellular] → sulfate [cytosol] | several | - | - | -
Transport of melibiose, extracellular | melibiose [extracellular] + H(+) [extracellular] → melibiose [cytosol] | several | - | - | -
Transport of ribose, extracellular | D-ribose [extracellular] + H(+) [extracellular] → D-ribose [cytosol] | several | - | - | -
Transport of trehalose, extracellular | alpha,alpha-trehalose [extracellular] + H(+) [extracellular] → alpha,alpha-trehalose [cytosol] | several | - | - | -
Transport of D-xylose, extracellular | D-xylose [extracellular] ⇌ D-xylose [cytosol] | several | - | - | -
Transport of putrescine, extracellular | putrescine [extracellular] + H(+) [extracellular] → putrescine [cytosol] | several | - | - | -
Transport of spermidine, extracellular | spermidine [extracellular] + H(+) [extracellular] → spermidine [cytosol] | several | - | - | -
Transport of adenosine, extracellular | adenosine [extracellular] + H(+) [extracellular] → adenosine [cytosol] | several | - | - | -
Transport of guanosine, extracellular | guanosine [extracellular] + H(+) [extracellular] → guanosine [cytosol] | several | - | - | -
Transport of cytidine, extracellular | cytidine [extracellular] + H(+) [extracellular] → cytidine [cytosol] | several | - | - | -
Transport of inosine, extracellular | inosine [extracellular] + H(+) [extracellular] → inosine [cytosol] | several | - | - | -
Transport of xanthosine, extracellular | xanthosine [extracellular] + H(+) [extracellular] → xanthosine [cytosol] | several | - | - | -
Transport of thymidine, extracellular | thymidine [extracellular] + H(+) [extracellular] → thymidine [cytosol] | several | - | - | -
Transport of deoxyinosine, extracellular | deoxyinosine [extracellular] + H(+) [extracellular] → deoxyinosine [cytosol] | several | - | - | -
Transport of deoxyguanosine, extracellular | deoxyguanosine [extracellular] + H(+) [extracellular] → deoxyguanosine [cytosol] | several | - | - | -
Transport of deoxyadenosine, extracellular | deoxyadenosine [extracellular] + H(+) [extracellular] → deoxyadenosine [cytosol] | several | - | - | -
Transport of deoxycytidine, extracellular | deoxycytidine [extracellular] + H(+) [extracellular] → deoxycytidine [cytosol] | several | - | - | -
Transport of deoxyuridine, extracellular | deoxyuridine [extracellular] + H(+) [extracellular] → deoxyuridine [cytosol] | several | - | - | -
Transport of hypoxanthine, extracellular | hypoxanthine [extracellular] + H(+) [extracellular] ⇌ hypoxanthine [cytosol] | several | - | - | -
Transport of xanthine, extracellular | xanthine [extracellular] ⇌ xanthine [cytosol] | several | - | - | -
Transport of formate, extracellular | formate [extracellular] ⇌ formate [cytosol] | several | - | - | -
Transport of ethanol, extracellular | ethanol [extracellular] ⇌ ethanol [cytosol] | several | - | - | -
Transport of succinate, extracellular | succinate [extracellular] + H(+) [extracellular] ⇌ succinate [cytosol] | several | - | - | -
Transport of citrate, extracellular | citrate [extracellular] + H(+) [extracellular] ⇌ citrate [cytosol] | several | - | - | -
Transport of dicarboxylates, extracellular | fumarate [extracellular] + H(+) [extracellular] ⇌ fumarate [cytosol] | several | - | - | -
Transport of fatty acids, extracellular | myristic acid [extracellular] → myristic acid [cytosol] | several | - | - | -
Transport of fatty acids, extracellular | tetradecanoyl-9-ene acid [extracellular] → tetradecanoyl-9-ene acid [cytosol] | several | - | - | -
Transport of fatty acids, extracellular | palmitic acid [extracellular] → palmitic acid [cytosol] | several | - | - | -
Transport of fatty acids, extracellular | hexadecanoyl-9-ene acid [extracellular] → hexadecanoyl-9-ene acid [cytosol] | several | - | - | -
Transport of fatty acids, extracellular | stearic acid [extracellular] → stearic acid [cytosol] | several | - | - | -
Transport of fatty acids, extracellular | octadecanoyl-9-ene acid [extracellular] → oleic acid [cytosol] | several | - | - | -
ATP drain flux for constant maintanence requirements | ATP + H2O → ADP + phosphate | cytosol | - | - | -
Transport of acetaldehyde, extracellular | acetaldehyde [extracellular] ⇌ acetaldehyde [cytosol] | several | - | - | -
Transport of adenosine 3',5'-bisphosphate, extracellular | adenosine 3',5'-bisphosphate [extracellular] ⇌ adenosine 3',5'-bisphosphate [cytosol] | several | - | - | -
Transport of dTTP, extracellular | dTTP [extracellular] ⇌ dTTP [cytosol] | several | - | - | -
Transport of thymine, extracellular | thymine [extracellular] ⇌ thymine [cytosol] + H(+) [extracellular] | several | - | - | -
Transport of D-glucosamine 6-phosphate, extracellular | D-glucosamine 6-phosphate [extracellular] ⇌ D-glucosamine 6-phosphate [cytosol] | several | - | - | -
Transport of 8-amino-7-oxononanoate, extracellular | 8-amino-7-oxononanoate [extracellular] + H(+) [extracellular] ⇌ 8-amino-7-oxononanoate [cytosol] | several | - | - | -
Transport of 7,8-diaminononanoate, extracellular | 7,8-diaminononanoate [extracellular] + H(+) [extracellular] ⇌ 7,8-diaminononanoate [cytosol] | several | - | - | -
Transport of oxygen, extracellular | O2 [extracellular] ⇌ O2 [cytosol] | several | - | - | -
Transport of carbon dioxide, extracellular | CO2 [extracellular] ⇌ CO2 [cytosol] | several | - | - | -
Fatty acid permease | lauric acid [extracellular] → lauric acid [cytosol] | several | - | - | -
H(+)/biotin symporter | biotin [extracellular] + H(+) [extracellular] ⇌ biotin [cytosol] | several | - | - | -
Transport of H2O, extracellular | H2O [extracellular] ⇌ H2O [cytosol] | several | - | - | -
Thiamine transporter | thiamin [extracellular] + H(+) [extracellular] → thiamin [cytosol] | several | - | - | -
Transport of riboflavin, extracellular | riboflavin [extracellular] + H(+) [extracellular] → riboflavin [cytosol] | several | - | - | -